One subsystem of AGORA2 Enterococcus faecium S658 3, a genome-scale metabolic model of Enterococcus faecium S658 3, version 2.01: 155 reactions and 174 genes.

reaction | equation | compartment | EC | gene rule | PMID
1,2 diacylglycerol transport (extracellular to cytoplasm, n-C18:0) | 1,2-Diacyl-sn-glycerol (dioctadecanoyl, n-C18:0) [extracellular space] => 1,2-Diacyl-sn-glycerol (dioctadecanoyl, n-C18:0) [cytosol] | several | - | - | -
1,5-Diaminopentane (cadaverine) export | 1,5-Diaminopentane [cytosol] => 1,5-Diaminopentane [extracellular space] | several | - | - | -
2-Oxobutanoate transport via proton symport, reversible | 2-Oxobutanoate [extracellular space] + H+ [extracellular space] <=> 2-Oxobutanoate [cytosol] + H+ [cytosol] | several | - | - | -
Acetaldehyde Reversible Transport | Acetaldehyde [extracellular space] <=> Acetaldehyde [cytosol] | several | - | - | -
N-acetylglucosamine transport via proton symport irreversible | N-acetyl-D-glucosamine [extracellular space] + H+ [extracellular space] => N-acetyl-D-glucosamine [cytosol] + H+ [cytosol] | several | - | - | -
N-Acetyl-D-glucosamine transport via PEP:Pyr PTS | N-acetyl-D-glucosamine [extracellular space] + Phosphoenolpyruvate [cytosol] => N-acetyl-D-glucosamine 6-phosphate(2-) [cytosol] + Pyruvate [cytosol] | several | 2.7.1.69 | (SIS_RS14550 or SIS_RS11335) and (SIS_RS14550 or SIS_RS11335) and unknown gene and SIS_RS12440 | -
R acetoin diffusion | (R)-Acetoin [extracellular space] <=> (R)-Acetoin [cytosol] | several | - | - | -
acetate transporter | Acetate [extracellular space] <=> Acetate [cytosol] | several | - | - | -
Adenosine Transport Cnt3 | Adenosine [extracellular space] + H+ [extracellular space] <=> Adenosine [cytosol] + H+ [cytosol] | several | - | - | -
Adenosylcobalamin transport via ABC system | Adenosylcobalamin [extracellular space] + ATP [cytosol] + H2O [cytosol] => Adenosylcobalamin [cytosol] + ADP [cytosol] + H+ [cytosol] + phosphate [cytosol] | several | - | 1157451.3.1337_58.peg | -
L-alanyl-L-aspartate transport via ABC system | L-alanyl-L-aspartate [extracellular space] + ATP [cytosol] + H2O [cytosol] => ADP [cytosol] + L-alanyl-L-aspartate [cytosol] + H+ [cytosol] + phosphate [cytosol] | several | - | (SIS_RS03755 or SIS_RS13095) or (SIS_RS03765 or SIS_RS13105) or (SIS_RS03750 or SIS_RS13100) or (SIS_RS03770 or SIS_RS13120) | -
L-alanyl-L-glutamine transport via ABC system | L-alanyl-L-glutamine [extracellular space] + ATP [cytosol] + H2O [cytosol] => ADP [cytosol] + L-alanyl-L-glutamine [cytosol] + H+ [cytosol] + phosphate [cytosol] | several | - | (SIS_RS13095 or SIS_RS03755) or (SIS_RS13105 or SIS_RS03765) or (SIS_RS13100 or SIS_RS03750) or (SIS_RS03770 or SIS_RS13120) | -
L-alanyl-L-glutamate transport via ABC system | L-alanyl-L-glutamate [extracellular space] + ATP [cytosol] + H2O [cytosol] => ADP [cytosol] + L-alanyl-L-glutamate [cytosol] + H+ [cytosol] + phosphate [cytosol] | several | - | (SIS_RS03755 or SIS_RS13095) or (SIS_RS03765 or SIS_RS13105) or (SIS_RS03750 or SIS_RS13100) or (SIS_RS13120 or SIS_RS03770) | -
L-alanylglycine transport via ABC system | L-alanylglycine [extracellular space] + ATP [cytosol] + H2O [cytosol] => ADP [cytosol] + L-alanylglycine [cytosol] + H+ [cytosol] + phosphate [cytosol] | several | - | (SIS_RS13095 or SIS_RS03755) or (SIS_RS13105 or SIS_RS03765) or (SIS_RS13100 or SIS_RS03750) or (SIS_RS03770 or SIS_RS13120) | -
L-alanyl-L-histidine transport via ABC system | L-alanyl-L-histidine [extracellular space] + ATP [cytosol] + H2O [cytosol] => ADP [cytosol] + L-alanyl-L-histidine [cytosol] + H+ [cytosol] + phosphate [cytosol] | several | - | (SIS_RS13095 or SIS_RS03755) or (SIS_RS03765 or SIS_RS13105) or (SIS_RS03750 or SIS_RS13100) or (SIS_RS03770 or SIS_RS13120) | -
L-alanyl-L-leucine transport via ABC system | L-alanyl-L-leucine [extracellular space] + ATP [cytosol] + H2O [cytosol] => ADP [cytosol] + L-alanyl-L-leucine [cytosol] + H+ [cytosol] + phosphate [cytosol] | several | - | (SIS_RS13095 or SIS_RS03755) or (SIS_RS13105 or SIS_RS03765) or (SIS_RS13100 or SIS_RS03750) or (SIS_RS13120 or SIS_RS03770) | -
Transport of Alanine via Pat4 | L-alanine [extracellular space] <=> L-alanine [cytosol] | several | - | 1157451.3.159.peg or 1157451.3.319.peg or 1157451.3.609.peg | -
L-alanyl-L-threonine transport via ABC system | L-alanyl-L-threonine [extracellular space] + ATP [cytosol] + H2O [cytosol] => ADP [cytosol] + L-alanyl-L-threonine [cytosol] + H+ [cytosol] + phosphate [cytosol] | several | - | (SIS_RS13095 or SIS_RS03755) or (SIS_RS13105 or SIS_RS03765) or (SIS_RS03750 or SIS_RS13100) or (SIS_RS03770 or SIS_RS13120) | -
arbutin transport via PEP:Pyr PTS | Arbutin [extracellular space] + Phosphoenolpyruvate [cytosol] => Arbutin 6-phosphate [cytosol] + Pyruvate [cytosol] | several | - | SIS_RS12440 and (SIS_RS05970 or SIS_RS07030 or SIS_RS05975) and (SIS_RS07030 or SIS_RS05970 or SIS_RS05975) and (SIS_RS07030 or SIS_RS05970 or SIS_RS05975) and unknown gene | -
L-arabinose transport via ABC system | L-arabinose [extracellular space] + ATP [cytosol] + H2O [cytosol] => ADP [cytosol] + L-arabinose [cytosol] + H+ [cytosol] + phosphate [cytosol] | several | 3.6.3.17 | (SIS_RS07865 and SIS_RS07870 and SIS_RS07875) or SIS_RS13045 or SIS_RS10520 or SIS_RS10515 or SIS_RS10510 | -
L arginine transport in via proton symport | L-arginine [extracellular space] + H+ [extracellular space] => L-arginine [cytosol] + H+ [cytosol] | several | - | - | -
Y+Lat2 Utilized Transport | L-arginine [extracellular space] + Ornithine [cytosol] <=> L-arginine [cytosol] + Ornithine [extracellular space] | several | - | 1157451.3.1654.peg or 1157451.3.518.peg or 1157451.3.619.peg | -
arsenobetaine transport in via ABC system | Arsenobetaine [extracellular space] + ATP [cytosol] + H2O [cytosol] => ADP [cytosol] + Arsenobetaine [cytosol] + H+ [cytosol] + phosphate [cytosol] | several | - | SIS_RS13640 and SIS_RS13645 and SIS_RS13640 | -
Biotin transport via ABC system | ATP [cytosol] + Biotin [extracellular space] + H2O [cytosol] => ADP [cytosol] + Biotin [cytosol] + H+ [cytosol] + phosphate [cytosol] | several | - | 1157451.3.137_16.peg | -
Calcium transport via proton antiport, irreversible | calcium(2+) [extracellular space] + H+ [cytosol] => calcium(2+) [cytosol] + H+ [extracellular space] | several | - | - | -
cadmium transport out via ABC system | ATP [cytosol] + Cadmium [cytosol] + H2O [cytosol] => ADP [cytosol] + Cadmium [extracellular space] + H+ [cytosol] + phosphate [cytosol] | several | 3.6.3.3, 3.6.3.46 | SIS_RS10365 or SIS_RS14960 or SIS_RS12580 or SIS_RS14970 or SIS_RS15020 or SIS_RS07360 or SIS_RS15005 or SIS_RS07330 | -
cadmium transport out via antiport, reversible | Cadmium [cytosol] + H+ [extracellular space] + potassium [extracellular space] <=> Cadmium [extracellular space] + H+ [cytosol] + potassium [cytosol] | several | - | SIS_RS12345 | -
potassium transport via uniport reversible (facilitated diffusion) | potassium [extracellular space] <=> potassium [cytosol] | several | - | - | -
potassium proton antiporter irreversible | H+ [extracellular space] + potassium [cytosol] => H+ [cytosol] + potassium [extracellular space] | several | - | (SIS_RS13280 or SIS_RS06585) or SIS_RS12325 | -
Zinc transport out via antiport | H+ [extracellular space] + potassium [extracellular space] + Zinc [cytosol] <=> H+ [cytosol] + potassium [cytosol] + Zinc [extracellular space] | several | - | SIS_RS12345 | -
zinc transport via ABC system | ATP [cytosol] + H2O [cytosol] + Zinc [extracellular space] => ADP [cytosol] + H+ [cytosol] + phosphate [cytosol] + Zinc [cytosol] | several | 3.6.3.5 | SIS_RS14355 and SIS_RS14345 and SIS_RS14350 | -
cellobiose transport via PEPPyr PTS | cellobiose [extracellular space] + Phosphoenolpyruvate [cytosol] => 6-Phospho-beta-D-glucosyl-(1,4)-D-glucose [cytosol] + Pyruvate [cytosol] | several | - | ((SIS_RS07830 or SIS_RS04650 or SIS_RS12105) and (SIS_RS12110 or SIS_RS04635 or SIS_RS11320 or SIS_RS11270 or SIS_RS07840 or SIS_RS04655 or SIS_RS13520)) or (SIS_RS06840 or SIS_RS04645 or SIS_RS07820 or SIS_RS12100) | -
L-cysteinylglycine transport via ABC system | ATP [cytosol] + L-cysteinylglycine [extracellular space] + H2O [cytosol] => ADP [cytosol] + L-cysteinylglycine [cytosol] + H+ [cytosol] + phosphate [cytosol] | several | - | (SIS_RS13095 or SIS_RS03755) or (SIS_RS03765 or SIS_RS13105) or (SIS_RS03750 or SIS_RS13100) or (SIS_RS13120 or SIS_RS03770) | -
choline transport via ABC system | ATP [cytosol] + Choline [extracellular space] + H2O [cytosol] => ADP [cytosol] + Choline [cytosol] + H+ [cytosol] + phosphate [cytosol] | several | - | SIS_RS04180 and SIS_RS04190 and SIS_RS04185 and SIS_RS04195 | -
choline transport via proton symport, reversible | Choline [extracellular space] + H+ [extracellular space] <=> Choline [cytosol] + H+ [cytosol] | several | - | SIS_RS13270 | -
Choline ABC transport | ATP [cytosol] + Choline sulfate [extracellular space] + H2O [cytosol] => ADP [cytosol] + Choline sulfate [cytosol] + H+ [cytosol] + phosphate [cytosol] | several | - | SIS_RS04195 and SIS_RS04190 and SIS_RS04180 and SIS_RS04185 | -
CO2 Transporter via Diffusion | CO2 [extracellular space] <=> CO2 [cytosol] | several | - | - | -
cobalt transport in/out via permease (no H+) | Co2+ [cytosol] <=> Co2+ [extracellular space] | several | - | SIS_RS11975 | -
L-carnitine transport via ABC system | ATP [cytosol] + L-Carnitine [extracellular space] + H2O [cytosol] => ADP [cytosol] + L-Carnitine [cytosol] + H+ [cytosol] + phosphate [cytosol] | several | - | SIS_RS04180 and SIS_RS04190 and SIS_RS04185 and SIS_RS04195 | -
Crotono-betaine ABC transport | ATP [cytosol] + crotonobetaine [extracellular space] + H2O [cytosol] => ADP [cytosol] + crotonobetaine [cytosol] + H+ [cytosol] + phosphate [cytosol] | several | - | SIS_RS13640 and SIS_RS13645 and SIS_RS13640 | -
D-Alanine Transport via Proton Symport | D-alanine [extracellular space] + H+ [extracellular space] <=> D-alanine [cytosol] + H+ [cytosol] | several | - | (SIS_RS04720 or SIS_RS03995) or (unknown gene and (SIS_RS04720 or SIS_RS03995)) | -
Gemcitabine (2,2-difluorodeoxycytidine) Purine nucleoside ABC transporter | ATP [cytosol] + Gemcitabine [extracellular space] + H2O [cytosol] => ADP [cytosol] + Gemcitabine [cytosol] + H+ [cytosol] + phosphate [cytosol] | several | - | - | -
2,2-Difluorodeoxyuridine export | 2,2-Difluorodeoxyuridine [cytosol] => 2,2-Difluorodeoxyuridine [extracellular space] | several | - | - | -
L-Dopa/Dopamine antiport | L-dopa [extracellular space] + Dopamine [cytosol] <=> L-dopa [cytosol] + Dopamine [extracellular space] | several | - | 1157451.3.318.peg or 1157451.3.385.peg | -
L-Dopa/Dopamine antiport via Na+ and proton | L-dopa [extracellular space] + Dopamine [cytosol] + H+ [cytosol] + Sodium [extracellular space] <=> L-dopa [cytosol] + Dopamine [extracellular space] + H+ [extracellular space] + Sodium [cytosol] | several | - | 1157451.3.386.peg | -
Deoxyribose transport via ABC system | ATP [cytosol] + 2-deoxy-D-ribose [extracellular space] + H2O [cytosol] => ADP [cytosol] + 2-deoxy-D-ribose [cytosol] + H+ [cytosol] + phosphate [cytosol] | several | - | unknown genes and SIS_RS05205 | -
d_Serine transport via proton symport | H+ [extracellular space] + D-serine [extracellular space] <=> H+ [cytosol] + D-serine [cytosol] | several | - | SIS_RS04720 or SIS_RS03995 | -
D-Lactate Transport via Proton Symport | H+ [extracellular space] + D-lactate [extracellular space] <=> H+ [cytosol] + D-lactate [cytosol] | several | - | - | -
ethanol reversible transport via proton symport | Ethanol [extracellular space] + H+ [extracellular space] <=> Ethanol [cytosol] + H+ [cytosol] | several | - | - | -
iron (II) transport via ABC system | ATP [cytosol] + Fe2+ [extracellular space] + H2O [cytosol] => ADP [cytosol] + Fe2+ [cytosol] + H+ [cytosol] + phosphate [cytosol] | several | - | SIS_RS13660 | -
iron (III) transport via ABC system | ATP [cytosol] + Fe3+ [extracellular space] + H2O [cytosol] => ADP [cytosol] + Fe3+ [cytosol] + H+ [cytosol] + phosphate [cytosol] | several | 3.6.3.30 | - | -
Ferrichrome transport via ABC module | ATP [cytosol] + Ferrichrome [extracellular space] + H2O [cytosol] => ADP [cytosol] + Ferrichrome [cytosol] + H+ [cytosol] + phosphate [cytosol] | several | - | SIS_RS03820 and SIS_RS03805 and SIS_RS03815 | -
formate transport in via proton symport | Formate [extracellular space] + H+ [extracellular space] <=> Formate [cytosol] + H+ [cytosol] | several | - | SIS_RS03905 | -
D-fructose transport via PEP:Pyr PTS | D-Fructose [extracellular space] + Phosphoenolpyruvate [cytosol] => D-Fructose 1-phosphate [cytosol] + Pyruvate [cytosol] | several | - | (SIS_RS11655 or SIS_RS08655) and unknown gene and (SIS_RS11655 or SIS_RS08655) and SIS_RS12440 and (SIS_RS11650 or SIS_RS11655 or SIS_RS08655) | -
Transport of D-Fructose via Uniport | D-Fructose [extracellular space] <=> D-Fructose [cytosol] | several | - | - | -
Galactitol transport via PEP:Pyr PTS | galactitol [extracellular space] + Phosphoenolpyruvate [cytosol] => Galactitol 1-phosphate [cytosol] + Pyruvate [cytosol] | several | - | SIS_RS12440 and unknown genes | -
D-galactose transport via ABC system | ATP [cytosol] + D-Galactose [extracellular space] + H2O [cytosol] => ADP [cytosol] + D-Galactose [cytosol] + H+ [cytosol] + phosphate [cytosol] | several | 3.6.3.17 | - | -
Galactose Transport (Uniport) | D-Galactose [extracellular space] <=> D-Galactose [cytosol] | several | - | - | -
D-glucosamine transport via PEP:Pyr PTS | D-Glucosamine [extracellular space] + Phosphoenolpyruvate [cytosol] => D-Glucosamine 6-phosphate [cytosol] + Pyruvate [cytosol] | several | - | unknown gene and SIS_RS12440 | -
gbbtn[c] ABC transport | ATP [cytosol] + gamma-butyrobetaine [extracellular space] + H2O [cytosol] => ADP [cytosol] + gamma-butyrobetaine [cytosol] + H+ [cytosol] + phosphate [cytosol] | several | - | SIS_RS13645 and SIS_RS13640 and SIS_RS13640 | -
D-glucose transport via ABC system | ATP [cytosol] + D-glucose [extracellular space] + H2O [cytosol] => ADP [cytosol] + D-glucose [cytosol] + H+ [cytosol] + phosphate [cytosol] | several | 3.6.3.17 | (SIS_RS07865 and SIS_RS07875 and SIS_RS07870) or SIS_RS13045 | -
D-glucose transport via PEP:Pyr PTS | D-glucose [extracellular space] + Phosphoenolpyruvate [cytosol] => D-Glucose 6-phosphate [cytosol] + Pyruvate [cytosol] | several | - | (SIS_RS12440 and unknown genes or (SIS_RS05050 and SIS_RS05050) | -
L-glutamine transport via ABC system | ATP [cytosol] + L-glutamine [extracellular space] + H2O [cytosol] => ADP [cytosol] + L-glutamine [cytosol] + H+ [cytosol] + phosphate [cytosol] | several | 3.6.3.21 | SIS_RS08510 and unknown gene and SIS_RS10195 | -
4-aminobutyrate/glutamate antiport | 4-Aminobutanoate [cytosol] + L-glutamate [extracellular space] <=> 4-Aminobutanoate [extracellular space] + L-glutamate [cytosol] | several | - | SIS_RS09350 or SIS_RS04505 | -
Glycyl-L-asparagine transport via ABC system | ATP [cytosol] + Glycyl-L-asparagine [extracellular space] + H2O [cytosol] => ADP [cytosol] + Glycyl-L-asparagine [cytosol] + H+ [cytosol] + phosphate [cytosol] | several | - | (SIS_RS13095 or SIS_RS03755) or (SIS_RS13105 or SIS_RS03765) or (SIS_RS03750 or SIS_RS13100) or (SIS_RS03770 or SIS_RS13120) | -
Glycyl-L-aspartate transport via ABC system | ATP [cytosol] + Glycyl-L-aspartate [extracellular space] + H2O [cytosol] => ADP [cytosol] + Glycyl-L-aspartate [cytosol] + H+ [cytosol] + phosphate [cytosol] | several | - | (SIS_RS13095 or SIS_RS03755) or (SIS_RS03765 or SIS_RS13105) or (SIS_RS13100 or SIS_RS03750) or (SIS_RS13120 or SIS_RS03770) | -
Glycine betaine transport via ABC system | ATP [cytosol] + glycine betaine [extracellular space] + H2O [cytosol] => ADP [cytosol] + glycine betaine [cytosol] + H+ [cytosol] + phosphate [cytosol] | several | - | (SIS_RS13640 and SIS_RS13645 and SIS_RS13640) or SIS_RS10785 or SIS_RS10790 or SIS_RS13645 | -
Gly-Cys ABC transporter | ATP [cytosol] + Gly-Cys [extracellular space] + H2O [cytosol] => ADP [cytosol] + Gly-Cys [cytosol] + H+ [cytosol] + phosphate [cytosol] | several | - | (SIS_RS03755 or SIS_RS13095) or (SIS_RS13105 or SIS_RS03765) or (SIS_RS13100 or SIS_RS03750) or (SIS_RS13120 or SIS_RS03770) | -
Glycerol Transport via Channel | Glycerol [cytosol] <=> Glycerol [extracellular space] | several | - | SIS_RS03860 or SIS_RS04905 | -
Glycyl-L-glutamine transport via ABC system | ATP [cytosol] + Glycyl-L-glutamine [extracellular space] + H2O [cytosol] => ADP [cytosol] + Glycyl-L-glutamine [cytosol] + H+ [cytosol] + phosphate [cytosol] | several | - | (SIS_RS13095 or SIS_RS03755) or (SIS_RS13105 or SIS_RS03765) or (SIS_RS03750 or SIS_RS13100) or (SIS_RS03770 or SIS_RS13120) | -
Glycyl-L-glutamate transport via ABC system | ATP [cytosol] + Glycyl-L-glutamate [extracellular space] + H2O [cytosol] => ADP [cytosol] + Glycyl-L-glutamate [cytosol] + H+ [cytosol] + phosphate [cytosol] | several | - | (SIS_RS03755 or SIS_RS13095) or (SIS_RS03765 or SIS_RS13105) or (SIS_RS03750 or SIS_RS13100) or (SIS_RS13120 or SIS_RS03770) | -
Transport of Glycylleucine by the Apical Pept1 Amino Acid Transporters | Glycylleucine [extracellular space] + H+ [extracellular space] => Glycylleucine [cytosol] + H+ [cytosol] | several | - | (SIS_RS03755 or SIS_RS13095) or (SIS_RS03765 or SIS_RS13105) or (SIS_RS13100 or SIS_RS03750) or (SIS_RS03770 or SIS_RS13120) | -
Glycyl-L-methionine transport via ABC system | ATP [cytosol] + Glycyl-L-methionine [extracellular space] + H2O [cytosol] => ADP [cytosol] + Glycyl-L-methionine [cytosol] + H+ [cytosol] + phosphate [cytosol] | several | - | (SIS_RS13095 or SIS_RS03755) or (SIS_RS13105 or SIS_RS03765) or (SIS_RS13100 or SIS_RS03750) or (SIS_RS13120 or SIS_RS03770) | -
Glycyl-L-phenylalanine transport via ABC system | ATP [cytosol] + Glycylphenylalanine [extracellular space] + H2O [cytosol] => ADP [cytosol] + Glycylphenylalanine [cytosol] + H+ [cytosol] + phosphate [cytosol] | several | - | (SIS_RS03755 or SIS_RS13095) or (SIS_RS13105 or SIS_RS03765) or (SIS_RS13100 or SIS_RS03750) or (SIS_RS03770 or SIS_RS13120) | -
Glycyl-L-proline transport via ABC system | ATP [cytosol] + Glycylproline [extracellular space] + H2O [cytosol] => ADP [cytosol] + Glycylproline [cytosol] + H+ [cytosol] + phosphate [cytosol] | several | - | (SIS_RS03755 or SIS_RS13095) or (SIS_RS13105 or SIS_RS03765) or (SIS_RS03750 or SIS_RS13100) or (SIS_RS13120 or SIS_RS03770) | -
Glycyl-L-tyrosine transport via ABC system | ATP [cytosol] + Glycyl-L-tyrosine [extracellular space] + H2O [cytosol] => ADP [cytosol] + Glycyl-L-tyrosine [cytosol] + H+ [cytosol] + phosphate [cytosol] | several | - | (SIS_RS13095 or SIS_RS03755) or (SIS_RS03765 or SIS_RS13105) or (SIS_RS13100 or SIS_RS03750) or (SIS_RS13120 or SIS_RS03770) | -
Glycine Reversible Transport via Proton Symport | Glycine [extracellular space] + H+ [extracellular space] <=> Glycine [cytosol] + H+ [cytosol] | several | - | 1157451.3.159_7.peg or 1157451.3.319_7.peg or 1157451.3.609_7.peg | -
H2O Transport via Diffusion | H2O [extracellular space] <=> H2O [cytosol] | several | - | - | -
Heme transport via ABC system | ATP [cytosol] + H2O [cytosol] + Protoheme [extracellular space] => ADP [cytosol] + H+ [cytosol] + Protoheme [cytosol] + phosphate [cytosol] | several | 3.6.3.41 | - | -
Mercury (Hg+2) ABC transporter | ATP [cytosol] + H2O [cytosol] + Hg2+ [cytosol] => ADP [cytosol] + H+ [cytosol] + Hg2+ [extracellular space] + phosphate [cytosol] | several | - | SIS_RS14960 or SIS_RS10365 or SIS_RS15005 or SIS_RS07330 or SIS_RS07360 or SIS_RS15020 or SIS_RS14970 or SIS_RS12580 | -
Transport of L-Histidine by Y+ Transporter | L-histidine [cytosol] <=> L-histidine [extracellular space] | several | - | 1157451.3.470_16.peg | -
Hydroxymethylpyrimidine transport via ABC | 4-Amino-5-hydroxymethyl-2-methylpyrimidine [extracellular space] + ATP [cytosol] + H2O [cytosol] => 4-Amino-5-hydroxymethyl-2-methylpyrimidine [cytosol] + ADP [cytosol] + H+ [cytosol] + phosphate [cytosol] | several | - | 1157451.3.1348.peg | -
Hypoxanthine Transport | Hypoxanthine [extracellular space] <=> Hypoxanthine [cytosol] | several | - | SIS_RS04400 or SIS_RS12695 or SIS_RS04860 | -
L-isoleucine reversible transport via proton symport | H+ [extracellular space] + L-isoleucine [extracellular space] <=> H+ [cytosol] + L-isoleucine [cytosol] | several | - | SIS_RS07085 or SIS_RS03985 | -
Transport of L-Isoleucine  via Sodium Symport | L-isoleucine [extracellular space] + Sodium [extracellular space] => L-isoleucine [cytosol] + Sodium [cytosol] | several | - | 1157451.3.157_27.peg | -
Lactulose transport via proton symport | H+ [extracellular space] + Lactulose [extracellular space] <=> H+ [cytosol] + Lactulose [cytosol] | several | - | - | -
lactose transport via ABC system (import) | ATP [cytosol] + H2O [cytosol] + Lactose [extracellular space] => ADP [cytosol] + H+ [cytosol] + Lactose [cytosol] + phosphate [cytosol] | several | - | - | -
L-leucine reversible transport via proton symport | H+ [extracellular space] + L-leucine [extracellular space] <=> H+ [cytosol] + L-leucine [cytosol] | several | - | SIS_RS07085 or SIS_RS03985 | -
Transport of L-Leucine via Sodium Symport | L-leucine [extracellular space] + Sodium [extracellular space] => L-leucine [cytosol] + Sodium [cytosol] | several | - | 1157451.3.157_27.peg | -
L-lysine reversible transport via proton symport | H+ [extracellular space] + L-lysine [extracellular space] <=> H+ [cytosol] + L-lysine [cytosol] | several | - | 1157451.3.160_28.peg or 1157451.3.161_23_24.peg or 1157451.3.161_23_24.peg | -
L-Lactate Reversible Transport via Proton Symport | H+ [extracellular space] + L-lactate [extracellular space] <=> H+ [cytosol] + L-lactate [cytosol] | several | - | - | -
maltohexaose transport via ABC system | ATP [cytosol] + H2O [cytosol] + Maltohexaose [extracellular space] => ADP [cytosol] + H+ [cytosol] + Maltohexaose [cytosol] + phosphate [cytosol] | several | - | (SIS_RS16160 or SIS_RS16165 or SIS_RS09505) or (SIS_RS13450 or SIS_RS09510) or SIS_RS09500 | -
Maltotriose transport via ABC system | ATP [cytosol] + H2O [cytosol] + maltotriose [extracellular space] => ADP [cytosol] + H+ [cytosol] + maltotriose [cytosol] + phosphate [cytosol] | several | 3.6.3 | (SIS_RS09510 or SIS_RS13450) and unknown gene and (SIS_RS16160 or SIS_RS16165 or SIS_RS09505) and SIS_RS09500 | -
maltose transport via ABC system | ATP [cytosol] + H2O [cytosol] + Maltose [extracellular space] => ADP [cytosol] + H+ [cytosol] + Maltose [cytosol] + phosphate [cytosol] | several | 3.6.3.19 | (SIS_RS07875 and SIS_RS07870 and SIS_RS07865) or SIS_RS13045 or (SIS_RS09500 and (SIS_RS09505 or SIS_RS16165 or SIS_RS16160) and (SIS_RS09510 or SIS_RS13450)) | -
maltose transport via PEP:Pyr PTS | Maltose [extracellular space] + Phosphoenolpyruvate [cytosol] => Maltose 6-phosphate [cytosol] + Pyruvate [cytosol] | several | - | unknown gene and SIS_RS05050 and SIS_RS12440 and SIS_RS05050 | -
mannotriose transport via ABC transporter | ATP [cytosol] + H2O [cytosol] + mannotriose (beta-1,4) [extracellular space] => ADP [cytosol] + H+ [cytosol] + mannotriose (beta-1,4) [cytosol] + phosphate [cytosol] | several | - | - | -
mannose transport via ABC transporter | ATP [cytosol] + H2O [cytosol] + D-Mannose [extracellular space] => ADP [cytosol] + H+ [cytosol] + D-Mannose [cytosol] + phosphate [cytosol] | several | - | - | -
D-mannose transport via PEP:Pyr PTS | D-Mannose [extracellular space] + Phosphoenolpyruvate [cytosol] => D-Mannose 6-phosphate [cytosol] + Pyruvate [cytosol] | several | - | (SIS_RS11905 or SIS_RS12995) or ((SIS_RS11900 or SIS_RS13000) and SIS_RS12440 and (SIS_RS11890 or SIS_RS13005 or SIS_RS11895) and unknown gene and (SIS_RS11895 or SIS_RS13010)) | -
L-methionyl-L-alanine transport via ABC system | ATP [cytosol] + H2O [cytosol] + L-methionyl-L-alanine [extracellular space] => ADP [cytosol] + H+ [cytosol] + L-methionyl-L-alanine [cytosol] + phosphate [cytosol] | several | - | (SIS_RS13095 or SIS_RS03755) or (SIS_RS03765 or SIS_RS13105) or (SIS_RS03750 or SIS_RS13100) or (SIS_RS13120 or SIS_RS03770) | -
D-methionine transport via ABC system | ATP [cytosol] + H2O [cytosol] + D-Methionine [extracellular space] => ADP [cytosol] + H+ [cytosol] + D-Methionine [cytosol] + phosphate [cytosol] | several | - | unknown gene and (SIS_RS06070 or SIS_RS05760) and (SIS_RS05755 or SIS_RS06065) | -
L-methionine S-oxide transport via ABC system | ATP [cytosol] + H2O [cytosol] + L-Methionine Sulfoxide [extracellular space] => ADP [cytosol] + H+ [cytosol] + L-Methionine Sulfoxide [cytosol] + phosphate [cytosol] | several | - | (SIS_RS05760 or SIS_RS06070) and (SIS_RS05755 or SIS_RS06065) and unknown gene | -
L-methionine R-oxide transport via ABC system | ATP [cytosol] + H2O [cytosol] + L-methionine-R-sulfoxide [extracellular space] => ADP [cytosol] + H+ [cytosol] + L-methionine-R-sulfoxide [cytosol] + phosphate [cytosol] | several | - | (SIS_RS05755 or SIS_RS06065) and (SIS_RS05760 or SIS_RS06070) and unknown gene | -
L-methionine transport via ABC system | ATP [cytosol] + H2O [cytosol] + L-methionine [extracellular space] => ADP [cytosol] + H+ [cytosol] + L-methionine [cytosol] + phosphate [cytosol] | several | - | 1157451.3.2392_23.peg or 1157451.3.534_23.peg or 1157451.3.535_24.peg or 1157451.3.536_25.peg or 1157451.3.603_23.peg or 1157451.3.604_24.peg or 1157451.3.605_25.peg | -
Menaquinone Secretion/ Uptake (Menaquinone 8) | Menaquinone 8 [cytosol] <=> Menaquinone 8 [extracellular space] | several | - | - | -
mannitol transport via PEP:Pyr PTS | D-Mannitol [extracellular space] + Phosphoenolpyruvate [cytosol] => D-Mannitol 1-phosphate [cytosol] + Pyruvate [cytosol] | several | - | unknown gene and (SIS_RS13320 or SIS_RS04800 or SIS_RS13300) and SIS_RS12440 and (SIS_RS13330 or SIS_RS13305) and (SIS_RS13330 or SIS_RS13305) | -
manganese transport via ABC system | ATP [cytosol] + H2O [cytosol] + Mn2+ [extracellular space] => ADP [cytosol] + H+ [cytosol] + Mn2+ [cytosol] + phosphate [cytosol] | several | 3.6.3.35 | unknown gene and SIS_RS05450 and SIS_RS05455 and SIS_RS05460 | -
manganese transport in via proton symport | H+ [extracellular space] + Mn2+ [extracellular space] => H+ [cytosol] + Mn2+ [cytosol] | several | - | SIS_RS07005 | -
Menaquinone 7 secretion | Menaquinone 7 [cytosol] => Menaquinone 7 [extracellular space] | several | - | - | -
Nicotinic acid transport in via ABC transporter | ATP [cytosol] + H2O [cytosol] + Nicotinate [extracellular space] => ADP [cytosol] + H+ [cytosol] + Nicotinate [cytosol] + phosphate [cytosol] | several | - | 1157451.3.2026.peg | -
Sodium Proton Antiporter (H:Na Is 1:1) | H+ [extracellular space] + Sodium [cytosol] <=> H+ [cytosol] + Sodium [extracellular space] | several | - | (SIS_RS09410 or SIS_RS10995) or (unknown gene and (SIS_RS10995 or SIS_RS09410)) | -
Transport of Ammonium ion | Ammonium [extracellular space] <=> Ammonium [cytosol] | several | 3.2.1.18 | - | -
O2 transport in via diffusion | O2 [extracellular space] => O2 [cytosol] | several | - | - | -
Lead (Pb+2) ABC transporter | ATP [cytosol] + H2O [cytosol] + Lead [cytosol] => ADP [cytosol] + H+ [cytosol] + Lead [extracellular space] + phosphate [cytosol] | several | - | SIS_RS12580 or SIS_RS15005 or SIS_RS07360 or SIS_RS07330 or SIS_RS15020 or SIS_RS14970 or SIS_RS10365 or SIS_RS14960 | -
phosphate transport via ABC system | ATP [cytosol] + H2O [cytosol] + phosphate [extracellular space] => ADP [cytosol] + H+ [cytosol] + 2 phosphate [cytosol] | several | 3.6.3.27 | (SIS_RS06885 or SIS_RS07630) and (SIS_RS06905 or SIS_RS06900) and SIS_RS06895 and SIS_RS06890 | -
Pantothenate transport via ECF transporter | ATP [cytosol] + H2O [cytosol] + (R)-Pantothenate [extracellular space] => ADP [cytosol] + H+ [cytosol] + phosphate [cytosol] + (R)-Pantothenate [cytosol] | several | - | 1157451.3.1411.peg or 1157451.3.651.peg | -
L-proline transport via ABC system | ATP [cytosol] + H2O [cytosol] + L-proline [extracellular space] => ADP [cytosol] + H+ [cytosol] + phosphate [cytosol] + L-proline [cytosol] | several | - | SIS_RS10785 or SIS_RS10790 | -
Putrescine-ABC transport | ATP [cytosol] + H2O [cytosol] + Putrescine [extracellular space] => ADP [cytosol] + H+ [cytosol] + phosphate [cytosol] + Putrescine [cytosol] | several | 3.6.3.31 | SIS_RS06315 and unknown genes and SIS_RS06320 and SIS_RS06330 and unknown gene and SIS_RS06325 | -
Ubiquinone-8 uptake via ABC transporter | ATP [cytosol] + H2O [cytosol] + Ubiquinone-8 [extracellular space] => ADP [cytosol] + H+ [cytosol] + phosphate [cytosol] + Ubiquinone-8 [cytosol] | several | - | - | -
riboflavin transport in via proton symport reversible | H+ [extracellular space] + Riboflavin [extracellular space] <=> H+ [cytosol] + Riboflavin [cytosol] | several | - | SIS_RS11100 | -
Riboflavin Transport (ATP Dependent) | ATP [cytosol] + H2O [cytosol] + Riboflavin [extracellular space] => ADP [cytosol] + H+ [cytosol] + phosphate [cytosol] + Riboflavin [cytosol] | several | - | 1157451.3.1655.peg | -
salicin transport via PEP:Pyr PTS | Phosphoenolpyruvate [cytosol] + Salicin [extracellular space] => Pyruvate [cytosol] + Salicin 6-phosphate [cytosol] | several | - | (SIS_RS07030 or SIS_RS05970 or SIS_RS05975) and (SIS_RS05975 or SIS_RS05970 or SIS_RS07030) and SIS_RS12440 and unknown gene and (SIS_RS05975 or SIS_RS05970 or SIS_RS07030) | -
D sorbitol transport via PEPPyr PTS | Phosphoenolpyruvate [cytosol] + D-glucitol [extracellular space] => Pyruvate [cytosol] + D-Sorbitol 6-phosphate [cytosol] | several | - | SIS_RS09135 and SIS_RS12440 and SIS_RS09130 and unknown gene and (SIS_RS09140 or SIS_RS13380) | -
L-serine reversible transport via proton symport | H+ [extracellular space] + L-serine [extracellular space] <=> H+ [cytosol] + L-serine [cytosol] | several | - | SIS_RS03995 or SIS_RS04720 | -
Siroheme transport via ABC system | ATP [cytosol] + H2O [cytosol] + Siroheme [extracellular space] => ADP [cytosol] + H+ [cytosol] + phosphate [cytosol] + Siroheme [cytosol] | several | - | - | -
sulfate transport in via proton symport | H+ [extracellular space] + sulfate [extracellular space] <=> H+ [cytosol] + sulfate [cytosol] | several | - | SIS_RS11860 | -
spermidine transport via ABC system | ATP [cytosol] + H2O [cytosol] + Spermidine [extracellular space] => ADP [cytosol] + H+ [cytosol] + phosphate [cytosol] + Spermidine [cytosol] | several | 3.6.3.31 | unknown gene and SIS_RS06330 and SIS_RS06325 and SIS_RS06320 and SIS_RS06315 and unknown genes | -
stachyose transport via ABC system (import) | ATP [cytosol] + H2O [cytosol] + Stachyose [extracellular space] => ADP [cytosol] + H+ [cytosol] + phosphate [cytosol] + Stachyose [cytosol] | several | - | - | -
succinate transport via proton symport | H+ [extracellular space] + Succinate [extracellular space] <=> H+ [cytosol] + Succinate [cytosol] | several | - | - | -
sucrose transport via PEP:Pyr PTS | Phosphoenolpyruvate [cytosol] + Sucrose [extracellular space] => Pyruvate [cytosol] + Sucrose 6-phosphate [cytosol] | several | 2.7.1.69 | (SIS_RS04570 or SIS_RS06130 or SIS_RS04410) and (SIS_RS04570 or SIS_RS06130 or SIS_RS04410) and SIS_RS12440 and unknown gene | -
thiamine transport via ABC system | ATP [cytosol] + H2O [cytosol] + Thiamin [extracellular space] => ADP [cytosol] + H+ [cytosol] + phosphate [cytosol] + Thiamin [cytosol] | several | - | 1157451.3.1586_25.peg or 1157451.3.1587_23.peg or 1157451.3.1588_24.peg | -
L-threonine reversible transport via proton symport | H+ [extracellular space] + L-threonine [extracellular space] <=> H+ [cytosol] + L-threonine [cytosol] | several | - | - | -
trehalose transport via PEP:Pyr PTS | Phosphoenolpyruvate [cytosol] + Trehalose [extracellular space] => Pyruvate [cytosol] + alpha,alpha-Trehalose 6-phosphate [cytosol] | several | 2.7.1.69 | SIS_RS03945 and SIS_RS12440 and unknown gene and SIS_RS03945 | -
L-tryptophan reversible transport via proton symport | H+ [extracellular space] + L-tryptophan [extracellular space] <=> H+ [cytosol] + L-tryptophan [cytosol] | several | - | - | -
Tyramine transport in via proton symport reversible | H+ [extracellular space] + Tyramine [extracellular space] <=> H+ [cytosol] + Tyramine [cytosol] | several | - | - | -
L-tyrosine reversible transport via proton symport | H+ [extracellular space] + L-tyrosine [extracellular space] <=> H+ [cytosol] + L-tyrosine [cytosol] | several | - | 1157451.3.318.peg or 1157451.3.385.peg | -
uracil transport in via proton symport | H+ [extracellular space] + uracil [extracellular space] => H+ [cytosol] + uracil [cytosol] | several | - | SIS_RS09885 | -
L-valine reversible transport via proton symport | H+ [extracellular space] + L-valine [extracellular space] <=> H+ [cytosol] + L-valine [cytosol] | several | - | SIS_RS03985 or SIS_RS07085 | -
L-Valine Transport in via Sodium Symport | Sodium [extracellular space] + L-valine [extracellular space] => Sodium [cytosol] + L-valine [cytosol] | several | - | 1157451.3.157_27.peg | -
xanthine transport in via proton symport | H+ [extracellular space] + Xanthine [extracellular space] => H+ [cytosol] + Xanthine [cytosol] | several | - | 1157451.3.1556.peg | -
Major Facilitator(MFS) TCDB:2.A.1.14.6 | Chloride [extracellular space] <=> Chloride [cytosol] | several | - | SIS_RS07260 | -
7-Aminoclonazepam transport, reversible, hypothetical reaction | 7-Aminoclonazepam [extracellular space] <=> 7-Aminoclonazepam [cytosol] | several | - | - | -
7-Amino Nitrozepam transport, reversible, hypothetical reaction | 7-Amino Nitrozepam [extracellular space] <=> 7-Amino Nitrozepam [cytosol] | several | - | - | -
Chloramphenicol transport, reversible, hypothetical reaction | Chloramphenicol [extracellular space] <=> Chloramphenicol [cytosol] | several | - | - | -
Clonazepam transport, reversible, hypothetical reaction | Clonazepam [extracellular space] <=> Clonazepam [cytosol] | several | - | - | -
Transport of 1,4-Dihydroxy-2-naphthoate, hypothetical reaction | 1,4-Dihydroxy-2-naphthoate [extracellular space] <=> 1,4-Dihydroxy-2-naphthoate [cytosol] | several | - | - | -
Nitrosochloramphenicol transport, reversible, hypothetical reaction | Nitrosochloramphenicol [extracellular space] <=> Nitrosochloramphenicol [cytosol] | several | - | - | -
Nitrazepam transport, reversible, hypothetical reaction | Nitrazepam, Benzalin, Neozepam [extracellular space] <=> Nitrazepam, Benzalin, Neozepam [cytosol] | several | - | - | -
Copper transport via ABC system | ATP [cytosol] + Cu2+ [extracellular space] + H2O [cytosol] => ADP [cytosol] + Cu2+ [cytosol] + H+ [cytosol] + phosphate [cytosol] | several | 3.6.3.4 | SIS_RS10365 or SIS_RS14885 or SIS_RS14960 or SIS_RS12580 or SIS_RS15005 or SIS_RS07330 or SIS_RS07360 or SIS_RS15020 or SIS_RS14970 | -
Copper export via ATPase | ATP [cytosol] + Cu2+ [cytosol] + H2O [cytosol] => ADP [cytosol] + Cu2+ [extracellular space] + H+ [cytosol] + phosphate [cytosol] | several | 3.6.3, 3.6.3.4 | SIS_RS12580 or SIS_RS14970 or SIS_RS07360 or SIS_RS15005 or SIS_RS07330 or SIS_RS15020 or SIS_RS10365 or SIS_RS14885 or SIS_RS14960 | -
Folate Transport by ABCa11 | ATP [cytosol] + Folate [cytosol] + H2O [cytosol] => ADP [cytosol] + Folate [extracellular space] + H+ [cytosol] + phosphate [cytosol] | several | - | 1157451.3.1623_25.peg or 1157451.3.2023_25.peg or 1157451.3.94_27.peg or 1157451.3.95_27.peg or 1157451.3.96_26.peg | -
Folate Transport via Proton Symport | Folate [extracellular space] + H+ [extracellular space] <=> Folate [cytosol] + H+ [cytosol] | several | - | - | -
magnesium transport via ABC system | ATP [cytosol] + H2O [cytosol] + magnesium [extracellular space] => ADP [cytosol] + H+ [cytosol] + magnesium [cytosol] + phosphate [cytosol] | several | 3.6.3.2 | - | -
magnesium transport in/out via permease (no H+) | magnesium [cytosol] <=> magnesium [extracellular space] | several | - | SIS_RS11975 | -
D-ribose transport out via ABC system | ATP [cytosol] + H2O [cytosol] + D-ribose [cytosol] => ADP [cytosol] + H+ [cytosol] + phosphate [cytosol] + D-ribose [extracellular space] | several | - | unknown genes and SIS_RS05205 and unknown gene | -
D-ribose transport via ABC system | ATP [cytosol] + H2O [cytosol] + D-ribose [extracellular space] => ADP [cytosol] + H+ [cytosol] + phosphate [cytosol] + D-ribose [cytosol] | several | 3.6.3.17 | unknown genes and SIS_RS05205 and unknown gene | -

Subsystem: Transport, extracellular